Nitrotoluene degradation in Helicobacter mustelae (strain ATCC 43772 / LMG 18044 / NCTC 12198 / 12198)
Subsystem of Path2Models BMID000000141355, a genome-scale metabolic model of Helicobacter mustelae (strain ATCC 43772 / LMG 18044 / NCTC 12198 / 12198). It holds 1 reaction and 4 genes.
The model assigns no subsystems; reactions are grouped by the KEGG pathway of their KEGG reaction, so a group may be only a fragment of its pathway. Arrows are two-way because the pipeline did not curate directions.

1. R08034, EC 1.12.7.2, 1.12.99.6, 1.2.7.1, 1.2.7.4, 1.2.99.2, 2.1.1.245
   2,4-Diamino-6-nitrotoluene <-> 2,4-Diamino-6-hydroxylaminotoluene  (intracellular)
   Genes: HMU05400 or HMU05410 or HMU05420 or HMU05430
   KEGG R08034

Genes: HMU05400, HMU05410, HMU05420, HMU05430